Cysteine Metabolism in an organism or community that the file does not name
Subsystem of EColiCore2 (ECC2) (klamt-lab/straindesign), a genome-scale metabolic model of an organism or community that the file does not name. It holds 6 reactions.
The model file names no subsystems; reactions are grouped by the subsystem or pathway that their identifiers have in BiGG, VMH, KEGG or MetaCyc, so a group may be only a fragment of its pathway.

- ATP + GTP + H2O + Sulfate => Adenosine5#-phosphosulfate + GDP + Phosphate + Diphosphate in the cytosol. Sulfate adenyltransferase (EC 2.7.7.4), no gene assigned.
- Adenosine5#-phosphosulfate + ATP => ADP + H+ + 3#-Phosphoadenylylsulfate in the cytosol. Adenylyl-sulfate kinase (EC 2.7.1.25), no gene assigned.
- glutaredoxin(reduced) + 3#-Phosphoadenylylsulfate => glutaredoxin(oxidized) + 2 H+ + Adenosine3#,5#-bisphosphate + Sulfite in the cytosol. Phosphoadenylyl-sulfate reductase (glutaredoxin) (EC 1.8.4.8), no gene assigned.
- H2O + Adenosine3#,5#-bisphosphate => AMP + Phosphate in the cytosol. 3',5'-bisphosphate nucleotidase (EC 3.1.3.7, 3.1.3.97), no gene assigned.
- Acetyl-CoA + L-Serine <=> O-Acetyl-L-serine + CoenzymeA in the cytosol. Serine O-acetyltransferase (EC 2.3.1.30), no gene assigned.
- O-Acetyl-L-serine + Hydrogensulfide => Acetate + L-Cysteine + H+ in the cytosol. Cysteine synthase (EC 2.5.1.47, 2.5.1.65), no gene assigned.